One subsystem of YL2 (AGStecher/OMM12-Resource), a genome-scale metabolic model of Bifidobacterium animalis: 6 reactions and 1 gene.

1. fumarate reductase, EC 1.3.5.1
   Fumarate + Menaquinol 8 => Succinate + Menaquinone 8  (cytosol)
   Genes: QQQ89984_1

2. fumarate reductase complex (i.e. FRD, involved in anaerobic respiration, repressed in aerobic respiration), EC 1.3.5.1
   Succinate + Ubiquinone-8 => Fumarate + Ubiquinol-8  (cytosol)
   Genes: QQQ89984_1

3. fumarate reductase, EC 1.3.5.1
   Fumarate + 2-Demethylmenaquinol 8 => Succinate + 2-Demethylmenaquinone 8  (cytosol)
   Genes: QQQ89984_1

4. Succinic dehydrogenase, EC 1.3.5.1
   Succinate + Ubiquinone-6 => Fumarate + Ubiquinol-6  (cytosol)
   Genes: QQQ89984_1

5. succinate dehydrogenase (menaquinol 7:0 proton), EC 1.3.5.1
   Fumarate [cytosol] + mql7 [extracellular space] <=> Succinate [cytosol] + Menaquinone 7 [extracellular space]
   Genes: QQQ89984_1

6. succinate dehydrogenase (methylmenaquinol 7: 0proton), EC 1.3.5.1
   Fumarate [cytosol] + methymenaquinol 7 [extracellular space] => Succinate [cytosol] + methylmenaquinone 7 [extracellular space]
   Genes: QQQ89984_1

Subsystem: succinate to cytochrome c oxidase via plastocyanin